Alcanivorax-pacificus (paromita98/RECONSTRUCTION-OF-GENOME-SCALE-METABOLIC-MODEL): streptorubin B biosynthesis
Organism: Isoalcanivorax pacificus
59 reactions and 14 genes.

1. Dodecanoyl-[acyl-carrier protein]:malonyl-CoA C-acyltransferase(decarboxylating, oxoacyl- and enoyl-reducing), EC 2.3.1.86
   H+ + NADH + (2E)-Dodecenoyl-[acp] -> NAD + Dodecanoyl-ACP  (cytosol)
   Genes: NZ_CP004387_1_1498145_1499656 or NZ_CP004387_1_2188191_2188967 or NZ_CP004387_1_2578796_2577306 or NZ_CP004387_1_4140380_4138749

2. dodecanoyl-[acyl-carrier-protein]:malonyl-[acyl-carrier-protein] C-acyltransferase (decarboxylating), EC 2.3.1.86
   H+ + Dodecanoyl-ACP + Malonyl-acyl-carrierprotein- -> CO2 + 3-oxotetradecanoyl-acp + ACP  (cytosol)
   Genes: NZ_CP004387_1_1498145_1499656 or NZ_CP004387_1_1880070_1881305 or NZ_CP004387_1_2578796_2577306 or NZ_CP004387_1_2795694_2796902 or NZ_CP004387_1_4140380_4138749

3. (3R)-3-Hydroxytetradecanoyl-[acyl-carrier-protein]:NADP+ oxidoreductase, EC 2.3.1.86
   NADP + HMA <-> H+ + NADPH + 3-oxotetradecanoyl-acp  (cytosol)
   Genes: NZ_CP004387_1_1498145_1499656 or NZ_CP004387_1_1878722_1879459 or NZ_CP004387_1_2578796_2577306 or NZ_CP004387_1_4140380_4138749

4. acetyl-CoA:[acyl-carrier-protein] S-acetyltransferase, EC 2.3.1.38
   Acetyl-CoA + ACP <-> CoA + Acetyl-ACP  (cytosol)
   Genes: (NZ_CP004387_1_1159617_1162766 or NZ_CP004387_1_1174996_1180008 or NZ_CP004387_1_1179253_1184508) and (NZ_CP004387_1_1170067_1177032 or NZ_CP004387_1_1184903_1192474)

5. Acyl-[acyl-carrier-protein]:malonyl-[acyl-carrier-protein] C-acyltransferase (decarboxylating), EC 2.3.1.86
   H+ + Malonyl-acyl-carrierprotein- + Acetyl-ACP -> CO2 + Acetoacetyl-ACP + ACP  (cytosol)
   Genes: NZ_CP004387_1_1498145_1499656 or NZ_CP004387_1_1880070_1881305 or NZ_CP004387_1_2578796_2577306 or NZ_CP004387_1_2795694_2796902 or NZ_CP004387_1_4140380_4138749

6. (3R)-3-Hydroxybutanoyl-[acyl-carrier protein]:NADP+ oxidoreductase, EC 2.3.1.86
   NADP + (R)-3-Hydroxybutanoyl-[acyl-carrier protein] <-> H+ + NADPH + Acetoacetyl-ACP  (cytosol)
   Genes: NZ_CP004387_1_1498145_1499656 or NZ_CP004387_1_1878722_1879459 or NZ_CP004387_1_2578796_2577306 or NZ_CP004387_1_4140380_4138749

7. (3R)-3-Hydroxybutanoyl-[acyl-carrier-protein] hydro-lyase, EC 4.2.1.59, 4.2.1.58, 4.2.1.60, 4.2.1.61
   (R)-3-Hydroxybutanoyl-[acyl-carrier protein] -> H2O + But-2-enoyl-[acyl-carrier protein]  (cytosol)
   Genes: NZ_CP004387_1_2736362_2735931 or NZ_CP004387_1_2795094_2795603

8. Butyryl-[acyl-carrier protein]:malonyl-CoA C-acyltransferase(decarboxylating, oxoacyl- and enoyl-reducing), EC 2.3.1.86
   H+ + NADH + But-2-enoyl-[acyl-carrier protein] -> NAD + Butyryl-ACP  (cytosol)
   Genes: NZ_CP004387_1_1498145_1499656 or NZ_CP004387_1_2188191_2188967 or NZ_CP004387_1_2578796_2577306 or NZ_CP004387_1_4140380_4138749

9. butyryl-[acyl-carrier protein]:malonyl-[acyl-carrier-protein] C-acyltransferase (decarboxylating), EC 2.3.1.86
   H+ + Butyryl-ACP + Malonyl-acyl-carrierprotein- -> CO2 + 3-Oxohexanoyl-[acp] + ACP  (cytosol)
   Genes: NZ_CP004387_1_1498145_1499656 or NZ_CP004387_1_1880070_1881305 or NZ_CP004387_1_2578796_2577306 or NZ_CP004387_1_2795694_2796902 or NZ_CP004387_1_4140380_4138749

10. (3R)-3-Hydroxyhexanoyl-[acyl-carrier-protein]:NADP+ oxidoreductase, EC 2.3.1.86
   NADP + D-3-Hydroxyhexanoyl-[acp] <-> H+ + NADPH + 3-Oxohexanoyl-[acp]  (cytosol)
   Genes: NZ_CP004387_1_1498145_1499656 or NZ_CP004387_1_1878722_1879459 or NZ_CP004387_1_2578796_2577306 or NZ_CP004387_1_4140380_4138749

11. 3-hydroxyacyl-[acyl-carrier-protein] dehydratase (n-C4:0), EC 4.2.1.59, 4.2.1.58, 4.2.1.60, 4.2.1.61
   (R)-3-Hydroxyacyl-[acyl-carrier protein] <-> H2O + But-2-enoyl-[acyl-carrier protein]  (cytosol)
   Genes: NZ_CP004387_1_2736362_2735931 or NZ_CP004387_1_2795094_2795603

12. (3R)-3-Hydroxybutanoyl-[acyl-carrier-protein] hydro-lyase, EC 2.3.1.86
   D-3-Hydroxyhexanoyl-[acp] <-> H2O + (2E)-Hexenoyl-[acp]  (cytosol)
   Genes: NZ_CP004387_1_1498145_1499656 or NZ_CP004387_1_2578796_2577306 or NZ_CP004387_1_2736362_2735931 or NZ_CP004387_1_2795094_2795603 or NZ_CP004387_1_4140380_4138749

13. Hexanoyl-[acyl-carrier protein]:malonyl-CoA C-acyltransferase(decarboxylating, oxoacyl- and enoyl-reducing), EC 2.3.1.86
   H+ + NADH + (2E)-Hexenoyl-[acp] -> NAD + Hexanoyl-ACP  (cytosol)
   Genes: NZ_CP004387_1_1498145_1499656 or NZ_CP004387_1_2188191_2188967 or NZ_CP004387_1_2578796_2577306 or NZ_CP004387_1_4140380_4138749

14. hexanoyl-[acyl-carrier protein]:malonyl-[acyl-carrier-protein] C-acyltransferase (decarboxylating), EC 2.3.1.86
   H+ + Hexanoyl-ACP + Malonyl-acyl-carrierprotein- -> CO2 + 3-oxooctanoyl-acp + ACP  (cytosol)
   Genes: NZ_CP004387_1_1498145_1499656 or NZ_CP004387_1_1880070_1881305 or NZ_CP004387_1_2578796_2577306 or NZ_CP004387_1_2795694_2796902 or NZ_CP004387_1_4140380_4138749

15. (3R)-3-Hydroxyoctanoyl-[acyl-carrier-protein]:NADP+ oxidoreductase, EC 2.3.1.86
   NADP + (R)-3-Hydroxyoctanoyl-[acyl-carrier protein] <-> H+ + NADPH + 3-oxooctanoyl-acp  (cytosol)
   Genes: NZ_CP004387_1_1498145_1499656 or NZ_CP004387_1_1878722_1879459 or NZ_CP004387_1_2578796_2577306 or NZ_CP004387_1_4140380_4138749

16. (3R)-3-Hydroxypalmitoyl-[acyl-carrier-protein] hydro-lyase, EC 2.3.1.86
   R-3-hydroxypalmitoyl-acyl-carrierprotein- <-> H2O + (2E)-Hexadecenoyl-[acp]  (cytosol)
   Genes: NZ_CP004387_1_1498145_1499656 or NZ_CP004387_1_2578796_2577306 or NZ_CP004387_1_2736362_2735931 or NZ_CP004387_1_2795094_2795603 or NZ_CP004387_1_4140380_4138749

17. Hexadecanoyl-[acyl-carrier protein]:malonyl-CoA C-acyltransferase(decarboxylating, oxoacyl- and enoyl-reducing), EC 2.3.1.86
   H+ + NADH + (2E)-Hexadecenoyl-[acp] -> NAD + hexadecanoyl-acp  (cytosol)
   Genes: NZ_CP004387_1_1498145_1499656 or NZ_CP004387_1_2188191_2188967 or NZ_CP004387_1_2578796_2577306 or NZ_CP004387_1_4140380_4138749

18. trans hexadecenoyl-[acp] reductase, EC 1.3.1.9
   H+ + NADH + (2E)-Hexadecenoyl-[acp] -> NAD + Palmitoyl-ACP  (cytosol)
   Genes: NZ_CP004387_1_2188191_2188967

19. 3-oxoacyl-[acyl-carrier-protein] synthase (n-C18:0), EC 2.3.1.179, 2.3.1.41
   H+ + Malonyl-acyl-carrierprotein- + Palmitoyl-ACP -> CO2 + ACP + 3-Oxooctadecanoyl-[acyl-carrier protein]  (cytosol)
   Genes: NZ_CP004387_1_1880070_1881305 or NZ_CP004387_1_2795694_2796902

20. 3-oxoacyl-[acyl-carrier-protein] reductase (n-C18:0), EC 1.1.1.100
   H+ + NADPH + 3-Oxooctadecanoyl-[acyl-carrier protein] <-> NADP + R-3-Hydroxyoctadecanoyl-acyl-carrierprotein-  (cytosol)
   Genes: NZ_CP004387_1_1878722_1879459

21. 3-hydroxyacyl-[acyl-carrier-protein] dehydratase (n-C18:0), EC 4.2.1.59, 4.2.1.58, 4.2.1.60, 4.2.1.61
   R-3-Hydroxyoctadecanoyl-acyl-carrierprotein- -> H2O + trans-octadec-2-enoyl-[acyl-carrier protein]  (cytosol)
   Genes: NZ_CP004387_1_2736362_2735931 or NZ_CP004387_1_2795094_2795603

22. (3R)-3-Hydroxybutanoyl-[acyl-carrier-protein] hydro-lyase, EC 2.3.1.86
   (R)-3-Hydroxyoctanoyl-[acyl-carrier protein] -> H2O + (2E)-Octenoyl-[acp]  (cytosol)
   Genes: NZ_CP004387_1_1498145_1499656 or NZ_CP004387_1_2578796_2577306 or NZ_CP004387_1_2736362_2735931 or NZ_CP004387_1_2795094_2795603 or NZ_CP004387_1_4140380_4138749

23. Octanoyl-[acyl-carrier protein]:malonyl-CoA C-acyltransferase(decarboxylating, oxoacyl- and enoyl-reducing), EC 2.3.1.86
   H+ + NADH + (2E)-Octenoyl-[acp] -> NAD + Octanoyl-ACP  (cytosol)
   Genes: NZ_CP004387_1_1498145_1499656 or NZ_CP004387_1_2188191_2188967 or NZ_CP004387_1_2578796_2577306 or NZ_CP004387_1_4140380_4138749

24. Octanoyl-[acyl-carrier protein]:malonyl-[acyl-carrier-protein] C-acyltransferase (decarboxylating), EC 2.3.1.86
   H+ + Octanoyl-ACP + Malonyl-acyl-carrierprotein- -> CO2 + 3-oxodecanoyl-acp + ACP  (cytosol)
   Genes: NZ_CP004387_1_1498145_1499656 or NZ_CP004387_1_1880070_1881305 or NZ_CP004387_1_2578796_2577306 or NZ_CP004387_1_2795694_2796902 or NZ_CP004387_1_4140380_4138749

25. (3R)-3-Hydroxydecanoyl-[acyl-carrier-protein]:NADP+ oxidoreductase, EC 2.3.1.86
   H+ + NADPH + 3-oxodecanoyl-acp -> NADP + (R)-3-Hydroxydecanoyl-[acyl-carrier protein]  (cytosol)
   Genes: NZ_CP004387_1_1498145_1499656 or NZ_CP004387_1_1878722_1879459 or NZ_CP004387_1_2578796_2577306 or NZ_CP004387_1_4140380_4138749

26. (3R)-3-Hydroxybutanoyl-[acyl-carrier-protein] hydro-lyase, EC 2.3.1.86
   (R)-3-Hydroxydecanoyl-[acyl-carrier protein] <-> H2O + (2E)-Decenoyl-[acp]  (cytosol)
   Genes: NZ_CP004387_1_1498145_1499656 or NZ_CP004387_1_2578796_2577306 or NZ_CP004387_1_2736362_2735931 or NZ_CP004387_1_2795094_2795603 or NZ_CP004387_1_4140380_4138749

27. Decanoyl-[acyl-carrier protein]:malonyl-CoA C-acyltransferase(decarboxylating, oxoacyl- and enoyl-reducing), EC 2.3.1.86
   H+ + NADH + (2E)-Decenoyl-[acp] -> NAD + Decanoyl-ACP  (cytosol)
   Genes: NZ_CP004387_1_1498145_1499656 or NZ_CP004387_1_2188191_2188967 or NZ_CP004387_1_2578796_2577306 or NZ_CP004387_1_4140380_4138749

28. Decanoyl-[acyl-carrier protein]:malonyl-[acyl-carrier-protein] C-acyltransferase (decarboxylating), EC 2.3.1.86
   H+ + Decanoyl-ACP + Malonyl-acyl-carrierprotein- -> CO2 + 3-oxododecanoyl-acp + ACP  (cytosol)
   Genes: NZ_CP004387_1_1498145_1499656 or NZ_CP004387_1_1880070_1881305 or NZ_CP004387_1_2578796_2577306 or NZ_CP004387_1_2795694_2796902 or NZ_CP004387_1_4140380_4138749

29. (3R)-3-Hydroxydodecanoyl-[acyl-carrier-protein]:NADP+ oxidoreductase, EC 2.3.1.86
   NADP + D-3-Hydroxydodecanoyl-[acp] <-> H+ + NADPH + 3-oxododecanoyl-acp  (cytosol)
   Genes: NZ_CP004387_1_1498145_1499656 or NZ_CP004387_1_1878722_1879459 or NZ_CP004387_1_2578796_2577306 or NZ_CP004387_1_4140380_4138749

30. (3R)-3-Hydroxypalmitoyl-[acyl-carrier-protein] hydro-lyase, EC 2.3.1.86
   HMA <-> H2O + (2E)-Tetradecenoyl-[acp]  (cytosol)
   Genes: NZ_CP004387_1_1498145_1499656 or NZ_CP004387_1_2578796_2577306 or NZ_CP004387_1_2736362_2735931 or NZ_CP004387_1_2795094_2795603 or NZ_CP004387_1_4140380_4138749

31. Tetradecanoyl-[acyl-carrier protein]:malonyl-CoA C-acyltransferase(decarboxylating, oxoacyl- and enoyl-reducing), EC 2.3.1.86
   H+ + NADH + (2E)-Tetradecenoyl-[acp] -> NAD + Myristoyl-ACP  (cytosol)
   Genes: NZ_CP004387_1_1498145_1499656 or NZ_CP004387_1_2188191_2188967 or NZ_CP004387_1_2578796_2577306 or NZ_CP004387_1_4140380_4138749

32. Tetradecanoyl-[acyl-carrier protein]:malonyl-[acyl-carrier-protein] C-acyltransferase (decarboxylating), EC 2.3.1.86
   H+ + Myristoyl-ACP + Malonyl-acyl-carrierprotein- -> CO2 + 3-oxohexadecanoyl-acp + ACP  (cytosol)
   Genes: NZ_CP004387_1_1498145_1499656 or NZ_CP004387_1_1880070_1881305 or NZ_CP004387_1_2578796_2577306 or NZ_CP004387_1_2795694_2796902 or NZ_CP004387_1_4140380_4138749

33. (3R)-3-Hydroxypalmitoyl-[acyl-carrier-protein]:NADP+ oxidoreductase, EC 2.3.1.86
   NADP + R-3-hydroxypalmitoyl-acyl-carrierprotein- <-> H+ + NADPH + 3-oxohexadecanoyl-acp  (cytosol)
   Genes: NZ_CP004387_1_1498145_1499656 or NZ_CP004387_1_1878722_1879459 or NZ_CP004387_1_2578796_2577306 or NZ_CP004387_1_4140380_4138749

34. acyl-[acyl-carrier-protein]:NAD+ oxidoreductase, EC 1.3.1.9
   H+ + NADH + trans-2,3-Dehydroacyl-[acyl-carrier protein] -> NAD + Acyl-[acyl-carrier protein]  (cytosol)
   Genes: NZ_CP004387_1_2188191_2188967

35. (3R)-3-Hydroxypalmitoyl-[acyl-carrier protein] hydro-lyase, EC 4.2.1.59, 4.2.1.58, 4.2.1.60, 4.2.1.61
   R-3-hydroxypalmitoyl-acyl-carrierprotein- <-> H2O + 2-Hexadecenoyl-[acyl-carrier protein]  (cytosol)
   Genes: NZ_CP004387_1_2736362_2735931 or NZ_CP004387_1_2795094_2795603

36. rxn07579, EC 1.3.1.9
   H+ + NADH + (2E)-Octadecenoyl-[acp] -> NAD + Stearoyl-[acyl-carrier protein]  (cytosol)
   Genes: NZ_CP004387_1_2188191_2188967

37. 3-oxoacyl-[acyl-carrier-protein] synthase (n-C12:1), EC 2.3.1.179, 2.3.1.41
   H+ + Malonyl-acyl-carrierprotein- + cis-dec-3-enoyl-[acyl-carrier protein] -> CO2 + ACP + 3-oxo-cis-dodec-5-enoyl-[acyl-carrier protein]  (cytosol)
   Genes: NZ_CP004387_1_1880070_1881305 or NZ_CP004387_1_2795694_2796902

38. 3-oxoacyl-[acyl-carrier-protein] reductase (n-C12:1), EC 1.1.1.100
   H+ + NADPH + 3-oxo-cis-dodec-5-enoyl-[acyl-carrier protein] <-> NADP + (R)-3-hydroxy-cis-dodec-5-enoyl-[acyl-carrier protein]  (cytosol)
   Genes: NZ_CP004387_1_1878722_1879459

39. 3-hydroxyacyl-[acyl-carrier-protein] dehydratase (n-C12:1), EC 4.2.1.59, 4.2.1.58, 4.2.1.60, 4.2.1.61
   (R)-3-hydroxy-cis-dodec-5-enoyl-[acyl-carrier protein] -> H2O + trans-3-cis-5-dodecenoyl-[acyl-carrier protein]  (cytosol)
   Genes: NZ_CP004387_1_2736362_2735931 or NZ_CP004387_1_2795094_2795603

40. enoyl-[acyl-carrier-protein] reductase (NADH) (n-C12:1), EC 1.3.1.9
   H+ + NADH + trans-3-cis-5-dodecenoyl-[acyl-carrier protein] <-> NAD + cis-dodec-5-enoyl-[acyl-carrier protein]  (cytosol)
   Genes: NZ_CP004387_1_2188191_2188967

41. 3-oxoacyl-[acyl-carrier-protein] synthase (n-C14:1), EC 2.3.1.179, 2.3.1.41
   H+ + Malonyl-acyl-carrierprotein- + cis-dodec-5-enoyl-[acyl-carrier protein] -> CO2 + ACP + 3-oxo-cis-myristol-7-eoyl-[acyl-carrier protein]  (cytosol)
   Genes: NZ_CP004387_1_1880070_1881305 or NZ_CP004387_1_2795694_2796902

42. 3-oxoacyl-[acyl-carrier-protein] reductase (n-C14:1), EC 1.1.1.100
   H+ + NADPH + 3-oxo-cis-myristol-7-eoyl-[acyl-carrier protein] <-> NADP + (R)-3-hydroxy-cis-myristol-7-eoyl-[acyl-carrier protein]  (cytosol)
   Genes: NZ_CP004387_1_1878722_1879459

43. 3-hydroxyacyl-[acyl-carrier-protein] dehydratase (n-C14:1), EC 4.2.1.59, 4.2.1.58, 4.2.1.60, 4.2.1.61
   (R)-3-hydroxy-cis-myristol-7-eoyl-[acyl-carrier protein] -> H2O + trans-3-cis-7-myristoleoyl-[acyl-carrier protein]  (cytosol)
   Genes: NZ_CP004387_1_2736362_2735931 or NZ_CP004387_1_2795094_2795603

44. enoyl-[acyl-carrier-protein] reductase (NADH) (n-C14:1), EC 1.3.1.9
   H+ + NADH + trans-3-cis-7-myristoleoyl-[acyl-carrier protein] <-> NAD + Tetradecenoyl-ACP  (cytosol)
   Genes: NZ_CP004387_1_2188191_2188967

45. 3-oxoacyl-[acyl-carrier-protein] synthase (n-C16:1), EC 2.3.1.179, 2.3.1.41
   H+ + Malonyl-acyl-carrierprotein- + Tetradecenoyl-ACP -> CO2 + ACP + 3-oxo-cis-palm-9-eoyl-[acyl-carrier protein]  (cytosol)
   Genes: NZ_CP004387_1_1880070_1881305 or NZ_CP004387_1_2795694_2796902

46. 3-oxoacyl-[acyl-carrier-protein] reductase (n-C16:1), EC 1.1.1.100
   H+ + NADPH + 3-oxo-cis-palm-9-eoyl-[acyl-carrier protein] <-> NADP + (R)-3-hydroxy-cis-palm-9-eoyl-[acyl-carrier protein]  (cytosol)
   Genes: NZ_CP004387_1_1878722_1879459

47. 3-hydroxyacyl-[acyl-carrier-protein] dehydratase (n-C16:1), EC 4.2.1.59, 4.2.1.58, 4.2.1.60, 4.2.1.61
   (R)-3-hydroxy-cis-palm-9-eoyl-[acyl-carrier protein] -> H2O + trans-3-cis-9-palmitoleoyl-[acyl-carrier protein]  (cytosol)
   Genes: NZ_CP004387_1_2736362_2735931 or NZ_CP004387_1_2795094_2795603

48. enoyl-[acyl-carrier-protein] reductase (NADH) (n-C16:1), EC 1.3.1.9
   H+ + NADH + trans-3-cis-9-palmitoleoyl-[acyl-carrier protein] <-> NAD + Hexadecenoyl-ACP  (cytosol)
   Genes: NZ_CP004387_1_2188191_2188967

49. 3-oxoacyl-[acyl-carrier-protein] synthase (n-C18:1), EC 2.3.1.179, 2.3.1.41
   H+ + Malonyl-acyl-carrierprotein- + Hexadecenoyl-ACP -> CO2 + ACP + 3-oxo-cis-vacc-11-enoyl-[acyl-carrier protein]  (cytosol)
   Genes: NZ_CP004387_1_1880070_1881305 or NZ_CP004387_1_2795694_2796902

50. 3-oxoacyl-[acyl-carrier-protein] reductase (n-C18:1), EC 1.1.1.100
   H+ + NADPH + 3-oxo-cis-vacc-11-enoyl-[acyl-carrier protein] <-> NADP + (R)-3-hydroxy-cis-vacc-11-enoyl-[acyl-carrier protein]  (cytosol)
   Genes: NZ_CP004387_1_1878722_1879459

51. 3-hydroxyacyl-[acyl-carrier-protein] dehydratase (n-C18:1), EC 4.2.1.59, 4.2.1.58, 4.2.1.60, 4.2.1.61
   (R)-3-hydroxy-cis-vacc-11-enoyl-[acyl-carrier protein] -> H2O + trans-3-cis-11-vacceoyl-[acyl-carrier protein]  (cytosol)
   Genes: NZ_CP004387_1_2736362_2735931 or NZ_CP004387_1_2795094_2795603

52. enoyl-[acyl-carrier-protein] reductase (NADH) (n-C18:1), EC 1.3.1.9
   H+ + NADH + trans-3-cis-11-vacceoyl-[acyl-carrier protein] <-> NAD + Octadecenoyl-ACP  (cytosol)
   Genes: NZ_CP004387_1_2188191_2188967

53. beta-ketoacyl-ACP synthase (2), EC 2.3.1.180
   H+ + Acetyl-CoA + Malonyl-acyl-carrierprotein- -> CO2 + CoA + Acetoacetyl-ACP  (cytosol)

54. b-ketoacyl synthetase (Iso-C14:0), EC 2.3.1.179, 2.3.1.41
   12 H+ + 8 NADPH + 4 Malonyl-acyl-carrierprotein- + Iso-C6:0 ACP -> 4 H2O + 4 CO2 + 8 NADP + 4 ACP + Iso-C14:0 ACP  (cytosol)
   Genes: NZ_CP004387_1_1880070_1881305 or NZ_CP004387_1_2795694_2796902

55. b-ketoacyl synthetase (Iso-C15:0), EC 2.3.1.179, 2.3.1.41
   12 H+ + 8 NADPH + 4 Malonyl-acyl-carrierprotein- + Iso-C7:0 ACP -> 4 H2O + 4 CO2 + 8 NADP + 4 ACP + iso-C15:0 ACP  (cytosol)
   Genes: NZ_CP004387_1_1880070_1881305 or NZ_CP004387_1_2795694_2796902

56. b-ketoacyl synthetase (C15:0), EC 2.3.1.179, 2.3.1.41
   15 H+ + 10 NADPH + 5 Malonyl-acyl-carrierprotein- + Fatty Acid (n-C5:0 ACP) -> 5 H2O + 5 CO2 + 10 NADP + 5 ACP + pentadecanoyl-ACP (n-C15:0ACP)  (cytosol)
   Genes: NZ_CP004387_1_1880070_1881305 or NZ_CP004387_1_2795694_2796902

57. b-ketoacyl synthetase (Iso-C16:0), EC 2.3.1.179, 2.3.1.41
   15 H+ + 10 NADPH + 5 Malonyl-acyl-carrierprotein- + Iso-C6:0 ACP -> 5 H2O + 5 CO2 + 10 NADP + 5 ACP + Iso-C16:0 ACP  (cytosol)
   Genes: NZ_CP004387_1_1880070_1881305 or NZ_CP004387_1_2795694_2796902

58. b-ketoacyl synthetase (C17:0), EC 2.3.1.179, 2.3.1.41
   18 H+ + 12 NADPH + 6 Malonyl-acyl-carrierprotein- + Fatty Acid (n-C5:0 ACP) -> 6 H2O + 6 CO2 + 12 NADP + 6 ACP + heptadecanoyl-ACP (n-C17:0ACP)  (cytosol)
   Genes: NZ_CP004387_1_1880070_1881305 or NZ_CP004387_1_2795694_2796902

59. MALONYL-ACPDECARBOX-RXN, EC 2.3.1.179, 2.3.1.41
   H+ + Malonyl-acyl-carrierprotein- -> CO2 + Acetyl-ACP  (cytosol)
   Genes: NZ_CP004387_1_1880070_1881305 or NZ_CP004387_1_2795694_2796902

Genes: NZ_CP004387_1_1498145_1499656, NZ_CP004387_1_2188191_2188967, NZ_CP004387_1_2578796_2577306, NZ_CP004387_1_4140380_4138749, NZ_CP004387_1_2736362_2735931, NZ_CP004387_1_2795094_2795603, NZ_CP004387_1_1878722_1879459, NZ_CP004387_1_1880070_1881305, NZ_CP004387_1_2795694_2796902, NZ_CP004387_1_1159617_1162766, NZ_CP004387_1_1174996_1180008, NZ_CP004387_1_1179253_1184508, NZ_CP004387_1_1170067_1177032, NZ_CP004387_1_1184903_1192474